Pathway: Biosynthesis of secondary metabolites - Neisseria meningitidis alpha710 (serogroup B) (part 1 of 2)
KEGG pathway nmp01110
Organism: Neisseria meningitidis alpha710 (serogroup B) (Prokaryotes > Bacteria > Betaproteobacteria > Neisseria)
The steps and any description are KEGG's general ones. This genome's genes are matched to them by orthology.
Class: Pathway map

Valine/isoleucine biosynthesis, pyruvate => valine / 2-oxobutanoate => isoleucine (module M00019, complete in this genome):
1) Pyruvate <=> (S)-2-Acetolactate. (S)-2-Acetolactate + CO2 <=> 2 Pyruvate (R00226, EC 2.2.1.6). Catalysed by acetolactate synthase I/II/III large subunit: NMBB_1806; acetolactate synthase I/III small subunit: NMBB_1805.
2) (S)-2-Acetolactate <=> 3-Hydroxy-3-methyl-2-oxobutanoic acid (R05071, EC 1.1.1.86). Catalysed by ketol-acid reductoisomerase: NMBB_1803.
3) 3-Hydroxy-3-methyl-2-oxobutanoic acid <=> (R)-2,3-Dihydroxy-3-methylbutanoate. (R)-2,3-Dihydroxy-3-methylbutanoate + NADP+ <=> 3-Hydroxy-3-methyl-2-oxobutanoic acid + NADPH + H+ (R04440, EC 1.1.1.86). Catalysed by ketol-acid reductoisomerase: NMBB_1803.
* Alternative to steps 2-3: (S)-2-Acetolactate => (R)-2,3-Dihydroxy-3-methylbutanoate. (R)-2,3-Dihydroxy-3-methylbutanoate + NADP+ <=> (S)-2-Acetolactate + NADPH + H+ (R04439, EC 1.1.1.86). Catalysed by ketol-acid reductoisomerase: NMBB_1803.
4) (R)-2,3-Dihydroxy-3-methylbutanoate <=> 3-Methyl-2-oxobutanoic acid. (R)-2,3-Dihydroxy-3-methylbutanoate <=> 3-Methyl-2-oxobutanoic acid + H2O (R04441, EC 4.2.1.9). Catalysed by dihydroxy-acid dehydratase: NMBB_1276.
5) 3-Methyl-2-oxobutanoic acid <=> L-Valine. L-Valine + 2-Oxoglutarate <=> 3-Methyl-2-oxobutanoic acid + L-Glutamate (R01214, EC 2.6.1.42). Catalysed by branched-chain amino acid aminotransferase: NMBB_0376.
6) New starting compound: 2-Oxobutanoate <=> (S)-2-Aceto-2-hydroxybutanoate. Pyruvate + 2-Oxobutanoate <=> (S)-2-Aceto-2-hydroxybutanoate + CO2 (R08648, EC 2.2.1.6). Catalysed by acetolactate synthase I/II/III large subunit: NMBB_1806; acetolactate synthase I/III small subunit: NMBB_1805.
7) (S)-2-Aceto-2-hydroxybutanoate <=> (R)-3-Hydroxy-3-methyl-2-oxopentanoate (R05069, EC 1.1.1.86). Catalysed by ketol-acid reductoisomerase: NMBB_1803.
8) (R)-3-Hydroxy-3-methyl-2-oxopentanoate <=> (R)-2,3-Dihydroxy-3-methylpentanoate. (R)-2,3-Dihydroxy-3-methylpentanoate + NADP+ <=> (R)-3-Hydroxy-3-methyl-2-oxopentanoate + NADPH + H+ (R05068, EC 1.1.1.86). Catalysed by ketol-acid reductoisomerase: NMBB_1803.
9) (R)-2,3-Dihydroxy-3-methylpentanoate <=> (S)-3-Methyl-2-oxopentanoic acid. (R)-2,3-Dihydroxy-3-methylpentanoate <=> (S)-3-Methyl-2-oxopentanoic acid + H2O (R05070, EC 4.2.1.9). Catalysed by dihydroxy-acid dehydratase: NMBB_1276.
10) (S)-3-Methyl-2-oxopentanoic acid <=> L-Isoleucine. L-Isoleucine + 2-Oxoglutarate <=> (S)-3-Methyl-2-oxopentanoic acid + L-Glutamate (R02199, EC 2.6.1.42). Catalysed by branched-chain amino acid aminotransferase: NMBB_0376.

Histidine biosynthesis, PRPP => histidine (module M00026, complete in this genome):
1) 5-Phospho-alpha-D-ribose 1-diphosphate <=> 1-(5-Phospho-D-ribosyl)-ATP. 1-(5-Phospho-D-ribosyl)-ATP + Diphosphate <=> ATP + 5-Phospho-alpha-D-ribose 1-diphosphate (R01071, EC 2.4.2.17). Catalysed by ATP phosphoribosyltransferase: NMBB_1809; ATP phosphoribosyltransferase regulatory subunit: hisZ (NMBB_0919).
2) 1-(5-Phospho-D-ribosyl)-ATP <=> Phosphoribosyl-AMP. 1-(5-Phospho-D-ribosyl)-ATP + H2O <=> Phosphoribosyl-AMP + Diphosphate (R04035, EC 3.6.1.31). Catalysed by phosphoribosyl-ATP pyrophosphohydrolase: hisE (NMBB_0666).
3) Phosphoribosyl-AMP <=> 5-(5-Phospho-D-ribosylaminoformimino)-1-(5-phosphoribosyl)-imidazole-4-carboxamide. Phosphoribosyl-AMP + H2O <=> 5-(5-Phospho-D-ribosylaminoformimino)-1-(5-phosphoribosyl)-imidazole-4-carboxamide (R04037, EC 3.5.4.19). Catalysed by phosphoribosyl-AMP cyclohydrolase: hisI (NMBB_0702).
4) 5-(5-Phospho-D-ribosylaminoformimino)-1-(5-phosphoribosyl)-imidazole-4-carboxamide <=> N-(5'-Phospho-D-1'-ribulosylformimino)-5-amino-1-(5''-phospho-D-ribosyl)-4-imidazolecarboxamide (R04640, EC 5.3.1.16). Catalysed by phosphoribosylformimino-5-aminoimidazole carboxamide ribotide isomerase: hisA (NMBB_0704).
5) N-(5'-Phospho-D-1'-ribulosylformimino)-5-amino-1-(5''-phospho-D-ribosyl)-4-imidazolecarboxamide <=> D-erythro-1-(Imidazol-4-yl)glycerol 3-phosphate. N-(5'-Phospho-D-1'-ribulosylformimino)-5-amino-1-(5''-phospho-D-ribosyl)-4-imidazolecarboxamide + L-Glutamine <=> D-erythro-1-(Imidazol-4-yl)glycerol 3-phosphate + 1-(5'-Phosphoribosyl)-5-amino-4-imidazolecarboxamide + L-Glutamate (R04558, EC 4.3.2.10). Catalysed by imidazole glycerol-phosphate synthase subunit HisF: hisF (NMBB_0703); imidazole glycerol-phosphate synthase subunit HisH: NMBB_0705.
6) D-erythro-1-(Imidazol-4-yl)glycerol 3-phosphate <=> 3-(Imidazol-4-yl)-2-oxopropyl phosphate. D-erythro-1-(Imidazol-4-yl)glycerol 3-phosphate <=> 3-(Imidazol-4-yl)-2-oxopropyl phosphate + H2O (R03457, EC 4.2.1.19). Catalysed by imidazoleglycerol-phosphate dehydratase: NMBB_1813.
7) 3-(Imidazol-4-yl)-2-oxopropyl phosphate <=> L-Histidinol phosphate. L-Histidinol phosphate + 2-Oxoglutarate <=> 3-(Imidazol-4-yl)-2-oxopropyl phosphate + L-Glutamate (R03243, EC 2.6.1.9). Catalysed by histidinol-phosphate aminotransferase: NMBB_1812.
8) L-Histidinol phosphate <=> L-Histidinol. L-Histidinol phosphate + H2O <=> L-Histidinol + Orthophosphate (R03013, EC 3.1.3.15). Catalysed by histidinol-phosphatase: NMBB_1212.
9) L-Histidinol <=> L-Histidinal. L-Histidinol + NAD+ <=> L-Histidinal + NADH + H+ (R03012, EC 1.1.1.23). Catalysed by histidinol dehydrogenase: NMBB_1811.
10) L-Histidinal <=> L-Histidine. L-Histidinal + H2O + NAD+ <=> L-Histidine + NADH + H+ (R01163, EC 1.1.1.23). Catalysed by histidinol dehydrogenase: NMBB_1811.

Heme biosynthesis, plants and bacteria, glutamate => heme (module M00121, complete in this genome):
1) L-Glutamate <=> L-Glutamyl-tRNA(Glu). tRNA(Glu) + L-Glutamate + ATP <=> L-Glutamyl-tRNA(Glu) + Diphosphate + AMP (R05578, EC 6.1.1.17). Catalysed by glutamyl-tRNA synthetase: NMBB_0003.
2) L-Glutamyl-tRNA(Glu) <=> (S)-4-Amino-5-oxopentanoate. L-Glutamyl-tRNA(Glu) + NADPH + H+ <=> (S)-4-Amino-5-oxopentanoate + tRNA(Glu) + NADP+ (R04109, EC 1.2.1.70). Catalysed by glutamyl-tRNA reductase: NMBB_0634.
3) (S)-4-Amino-5-oxopentanoate <=> 5-Aminolevulinate. 5-Aminolevulinate <=> (S)-4-Amino-5-oxopentanoate (R02272, EC 5.4.3.8). Catalysed by glutamate-1-semialdehyde 2,1-aminomutase: NMBB_2127.
4) 5-Aminolevulinate <=> Porphobilinogen. 2 5-Aminolevulinate <=> Porphobilinogen + 2 H2O (R00036, EC 4.2.1.24). Catalysed by porphobilinogen synthase: NMBB_0906.
5) Porphobilinogen <=> Hydroxymethylbilane. 4 Porphobilinogen + H2O <=> Hydroxymethylbilane + 4 Ammonia (R00084, EC 2.5.1.61). Catalysed by hydroxymethylbilane synthase: NMBB_0582.
6) Hydroxymethylbilane <=> Uroporphyrinogen III. Hydroxymethylbilane <=> Uroporphyrinogen III + H2O (R03165, EC 4.2.1.75). Catalysed by uroporphyrinogen-III synthase: hemD (NMBB_0879).
7) Uroporphyrinogen III <=> Coproporphyrinogen III. Uroporphyrinogen III <=> Coproporphyrinogen III + 4 CO2 (R03197, EC 4.1.1.37). Catalysed by uroporphyrinogen decarboxylase: NMBB_0882.
8) Coproporphyrinogen III <=> Protoporphyrinogen IX. Coproporphyrinogen III + 2 S-Adenosyl-L-methionine <=> Protoporphyrinogen IX + 2 CO2 + 2 L-Methionine + 2 5'-Deoxyadenosine (R06895, EC 1.3.98.3). Catalysed by oxygen-independent coproporphyrinogen III oxidase: NMBB_0419.
9) Protoporphyrinogen IX => Protoporphyrin. Protoporphyrinogen IX + 3 Acceptor <=> Protoporphyrin + 3 Reduced acceptor (R12605, EC 1.3.99.-). Catalysed by protoporphyrinogen IX oxidase: NMBB_0343.
10) Protoporphyrin <=> Heme. Protoporphyrin + Fe2+ <=> Heme + 2 H+ (R00310, EC 4.98.1.1). Catalysed by protoporphyrin/coproporphyrin ferrochelatase: NMBB_0812.

Siroheme biosynthesis, glutamyl-tRNA => siroheme (module M00846, complete in this genome):
1) L-Glutamyl-tRNA(Glu) <=> (S)-4-Amino-5-oxopentanoate. Reaction R04109 (NMBB_0634), as in step 2 of module M00121.
2) (S)-4-Amino-5-oxopentanoate <=> 5-Aminolevulinate. Reaction R02272 (NMBB_2127), as in step 3 of module M00121.
3) 5-Aminolevulinate <=> Porphobilinogen. Reaction R00036 (NMBB_0906), as in step 4 of module M00121.
4) Porphobilinogen <=> Hydroxymethylbilane. Reaction R00084 (NMBB_0582), as in step 5 of module M00121.
5) Hydroxymethylbilane <=> Uroporphyrinogen III. Reaction R03165 (hemD), as in step 6 of module M00121.
6) Uroporphyrinogen III <=> Precorrin 2. 2 S-Adenosyl-L-methionine + Uroporphyrinogen III <=> 2 S-Adenosyl-L-homocysteine + Precorrin 2 (R03194, EC 2.1.1.107). Catalysed by uroporphyrin-III C-methyltransferase / precorrin-2 dehydrogenase / sirohydrochlorin ferrochelatase: NMBB_1282; uroporphyrin-III C-methyltransferase: hemX (NMBB_0880).
7) Precorrin 2 <=> Sirohydrochlorin. Precorrin 2 + NAD+ <=> Sirohydrochlorin + NADH + H+ (R03947, EC 1.3.1.76). Catalysed by uroporphyrin-III C-methyltransferase / precorrin-2 dehydrogenase / sirohydrochlorin ferrochelatase: NMBB_1282.
8) Sirohydrochlorin <=> Siroheme. Siroheme + 2 H+ <=> Fe2+ + Sirohydrochlorin (R02864, EC 4.99.1.4). Catalysed by uroporphyrin-III C-methyltransferase / precorrin-2 dehydrogenase / sirohydrochlorin ferrochelatase: NMBB_1282.

Shikimate pathway, phosphoenolpyruvate + erythrose-4P => chorismate (module M00022, complete in this genome):
1) Phosphoenolpyruvate + D-Erythrose 4-phosphate <=> 2-Dehydro-3-deoxy-D-arabino-heptonate 7-phosphate. Phosphoenolpyruvate + D-Erythrose 4-phosphate + H2O <=> 2-Dehydro-3-deoxy-D-arabino-heptonate 7-phosphate + Orthophosphate (R01826, EC 2.5.1.54). Catalysed by 3-deoxy-7-phosphoheptulonate synthase: NMBB_0340.
2) 2-Dehydro-3-deoxy-D-arabino-heptonate 7-phosphate <=> 3-Dehydroquinate. 2-Dehydro-3-deoxy-D-arabino-heptonate 7-phosphate <=> 3-Dehydroquinate + Orthophosphate (R03083, EC 4.2.3.4). Catalysed by 3-dehydroquinate synthase: NMBB_2066.
3) 3-Dehydroquinate <=> 3-Dehydroshikimate. 3-Dehydroquinate <=> 3-Dehydroshikimate + H2O (R03084, EC 4.2.1.10). Catalysed by 3-dehydroquinate dehydratase I: NMBB_1606.
4) 3-Dehydroshikimate <=> Shikimate. Shikimate + NADP+ <=> 3-Dehydroshikimate + NADPH + H+ (R02413, EC 1.1.1.25). Catalysed by shikimate dehydrogenase: NMBB_0400.
5) Shikimate <=> Shikimate 3-phosphate. ATP + Shikimate <=> ADP + Shikimate 3-phosphate (R02412, EC 2.7.1.71). Catalysed by shikimate kinase: NMBB_2065.
6) Shikimate 3-phosphate <=> 5-O-(1-Carboxyvinyl)-3-phosphoshikimate. Phosphoenolpyruvate + Shikimate 3-phosphate <=> Orthophosphate + 5-O-(1-Carboxyvinyl)-3-phosphoshikimate (R03460, EC 2.5.1.19). Catalysed by 3-phosphoshikimate 1-carboxyvinyltransferase: aroA (NMBB_1591).
7) 5-O-(1-Carboxyvinyl)-3-phosphoshikimate <=> Chorismate. 5-O-(1-Carboxyvinyl)-3-phosphoshikimate <=> Chorismate + Orthophosphate (R01714, EC 4.2.3.5). Catalysed by chorismate synthase: NMBB_1932.

Tryptophan biosynthesis, chorismate => tryptophan (module M00023, complete in this genome):
1) Chorismate <=> Anthranilate. Chorismate + Ammonia <=> Anthranilate + Pyruvate + H2O (R00985, EC 4.1.3.27). Catalysed by anthranilate synthase component I: NMBB_1179; anthranilate synthase component II: papA (NMBB_1658). Alternatively: Chorismate + L-Glutamine <=> Anthranilate + Pyruvate + L-Glutamate (R00986, EC 4.1.3.27). Catalysed by anthranilate synthase component I: NMBB_1179; anthranilate synthase component II: papA.
2) Anthranilate <=> N-(5-Phospho-D-ribosyl)anthranilate. N-(5-Phospho-D-ribosyl)anthranilate + Diphosphate <=> Anthranilate + 5-Phospho-alpha-D-ribose 1-diphosphate (R01073, EC 2.4.2.18). Catalysed by anthranilate phosphoribosyltransferase: NMBB_1656.
3) N-(5-Phospho-D-ribosyl)anthranilate <=> 1-(2-Carboxyphenylamino)-1-deoxy-D-ribulose 5-phosphate (R03509, EC 5.3.1.24). Catalysed by phosphoribosylanthranilate isomerase: NMBB_0772.
4) 1-(2-Carboxyphenylamino)-1-deoxy-D-ribulose 5-phosphate <=> Indoleglycerol phosphate. 1-(2-Carboxyphenylamino)-1-deoxy-D-ribulose 5-phosphate <=> Indoleglycerol phosphate + CO2 + H2O (R03508, EC 4.1.1.48). Catalysed by indole-3-glycerol phosphate synthase: NMBB_0300.
5) Indoleglycerol phosphate <=> L-Tryptophan. L-Serine + Indoleglycerol phosphate <=> L-Tryptophan + D-Glyceraldehyde 3-phosphate + H2O (R02722, EC 4.2.1.20). Catalysed by tryptophan synthase alpha chain: NMBB_0758; tryptophan synthase beta chain: NMBB_0785.

Threonine biosynthesis, aspartate => homoserine => threonine (module M00018, complete in this genome):
1) L-Aspartate <=> 4-Phospho-L-aspartate. ATP + L-Aspartate <=> ADP + 4-Phospho-L-aspartate (R00480, EC 2.7.2.4). Catalysed by aspartate kinase: NMBB_1722.
2) 4-Phospho-L-aspartate <=> L-Aspartate 4-semialdehyde. L-Aspartate 4-semialdehyde + Orthophosphate + NADP+ <=> 4-Phospho-L-aspartate + NADPH + H+ (R02291, EC 1.2.1.11). Catalysed by aspartate-semialdehyde dehydrogenase: asd (NMBB_2392).
3) L-Aspartate 4-semialdehyde <=> L-Homoserine. L-Homoserine + NAD+ <=> L-Aspartate 4-semialdehyde + NADH + H+ (R01773, EC 1.1.1.3). Catalysed by homoserine dehydrogenase: NMBB_1313. Alternatively: L-Homoserine + NADP+ <=> L-Aspartate 4-semialdehyde + NADPH + H+ (R01775, EC 1.1.1.3). Catalysed by homoserine dehydrogenase: NMBB_1313.
4) L-Homoserine <=> O-Phospho-L-homoserine. ATP + L-Homoserine <=> ADP + O-Phospho-L-homoserine (R01771, EC 2.7.1.39). Catalysed by homoserine kinase type II: NMBB_2325.
5) O-Phospho-L-homoserine <=> L-Threonine. O-Phospho-L-homoserine + H2O <=> L-Threonine + Orthophosphate (R01466, EC 4.2.3.1). Catalysed by threonine synthase: NMBB_1355.

Leucine biosynthesis, 2-oxoisovalerate => 2-oxoisocaproate (module M00432, complete in this genome):
1) 3-Methyl-2-oxobutanoic acid + Acetyl-CoA <=> alpha-Isopropylmalate. alpha-Isopropylmalate + CoA <=> Acetyl-CoA + 3-Methyl-2-oxobutanoic acid + H2O (R01213, EC 2.3.3.13). Catalysed by 2-isopropylmalate synthase: NMBB_1203.
2) alpha-Isopropylmalate <=> (2R,3S)-3-Isopropylmalate. alpha-Isopropylmalate <=> 2-Isopropylmaleate + H2O (R03968, EC 4.2.1.33). Catalysed by 3-isopropylmalate/(R)-2-methylmalate dehydratase large subunit: NMBB_1366; 3-isopropylmalate/(R)-2-methylmalate dehydratase small subunit: NMBB_1367. Then: (2R,3S)-3-Isopropylmalate <=> 2-Isopropylmaleate + H2O (R04001, EC 4.2.1.33). Catalysed by 3-isopropylmalate/(R)-2-methylmalate dehydratase large subunit: NMBB_1366; 3-isopropylmalate/(R)-2-methylmalate dehydratase small subunit: NMBB_1367.
3) (2R,3S)-3-Isopropylmalate => 4-Methyl-2-oxopentanoate. (2R,3S)-3-Isopropylmalate + NAD+ <=> (2S)-2-Isopropyl-3-oxosuccinate + NADH + H+ (R04426, EC 1.1.1.85). Catalysed by 3-isopropylmalate dehydrogenase: NMBB_1373. Then: 4-Methyl-2-oxopentanoate + CO2 <=> (2S)-2-Isopropyl-3-oxosuccinate (R01652). Non-enzymatic.

dTDP-L-Rha biosynthesis, Glc-1P => dTDP-L-Rha (module M00793, complete in this genome):
1) D-Glucose 1-phosphate <=> dTDP-glucose. dTTP + D-Glucose 1-phosphate <=> Diphosphate + dTDP-glucose (R02328, EC 2.7.7.24). Catalysed by glucose-1-phosphate thymidylyltransferase: NMBB_0068, NMBB_0084.
2) dTDP-glucose <=> dTDP-4-oxo-6-deoxy-D-glucose. dTDP-glucose <=> dTDP-4-oxo-6-deoxy-D-glucose + H2O (R06513, EC 4.2.1.46). Catalysed by dTDP-glucose 4,6-dehydratase: NMBB_0069, NMBB_0083.
3) dTDP-4-oxo-6-deoxy-D-glucose <=> dTDP-4-dehydro-beta-L-rhamnose (R06514, EC 5.1.3.13). Catalysed by dTDP-4-dehydrorhamnose 3,5-epimerase: NMBB_0067, NMBB_0085.
4) dTDP-4-dehydro-beta-L-rhamnose <=> dTDP-L-rhamnose. dTDP-L-rhamnose + NADP+ <=> dTDP-4-dehydro-beta-L-rhamnose + NADPH + H+ (R02777, EC 1.1.1.133). Catalysed by dTDP-4-dehydrorhamnose reductase: NMBB_0853.

Phenylalanine biosynthesis, chorismate => phenylpyruvate => phenylalanine (module M00024, complete in this genome):
1) Chorismate <=> Prephenate (R01715, EC 5.4.99.5). Catalysed by chorismate mutase / prephenate dehydratase: NMBB_0494.
2) Prephenate <=> Phenylpyruvate. Prephenate <=> Phenylpyruvate + H2O + CO2 (R01373, EC 4.2.1.51). Catalysed by chorismate mutase / prephenate dehydratase: NMBB_0494.
3) Phenylpyruvate <=> L-Phenylalanine. L-Phenylalanine + 2-Oxoglutarate <=> Phenylpyruvate + L-Glutamate (R00694, EC 2.6.1.1, 2.6.1.57, 2.6.1.9). Catalysed by aspartate aminotransferase: NMBB_0585; histidinol-phosphate aminotransferase: NMBB_1812; aromatic-amino-acid transaminase: NMBB_1930.

Cysteine biosynthesis, serine => cysteine (module M00021, complete in this genome):
1) L-Serine <=> O-Acetyl-L-serine. L-Serine + Acetyl-CoA <=> O-Acetyl-L-serine + CoA (R00586, EC 2.3.1.30). Catalysed by serine O-acetyltransferase: NMBB_0614.
2) O-Acetyl-L-serine + Hydrogen sulfide <=> L-Cysteine. O-Acetyl-L-serine + Hydrogen sulfide <=> L-Cysteine + Acetate (R00897, EC 2.5.1.47). Catalysed by cysteine synthase: NMBB_0861.

Riboflavin biosynthesis, plants and bacteria, GTP => riboflavin/FMN/FAD (module M00125, partly present):
1) GTP <=> 2,5-Diamino-6-(5-phospho-D-ribosylamino)pyrimidin-4(3H)-one. GTP + 4 H2O <=> Formate + 2,5-Diamino-6-(5-phospho-D-ribosylamino)pyrimidin-4(3H)-one + 2 Orthophosphate (R00425, EC 3.5.4.25). Catalysed by GTP cyclohydrolase II: NMBB_1342; 3,4-dihydroxy 2-butanone 4-phosphate synthase / GTP cyclohydrolase II: NMBB_1345.
2) 2,5-Diamino-6-(5-phospho-D-ribosylamino)pyrimidin-4(3H)-one <=> 5-Amino-6-(5'-phosphoribosylamino)uracil. 2,5-Diamino-6-(5-phospho-D-ribosylamino)pyrimidin-4(3H)-one + H2O <=> 5-Amino-6-(5'-phosphoribosylamino)uracil + Ammonia (R03459, EC 3.5.4.26). Catalysed by diaminohydroxyphosphoribosylaminopyrimidine deaminase / 5-amino-6-(5-phosphoribosylamino)uracil reductase: ribD (NMBB_2069).
3) 5-Amino-6-(5'-phosphoribosylamino)uracil <=> 5-Amino-6-(5'-phospho-D-ribitylamino)uracil. 5-Amino-6-(5'-phospho-D-ribitylamino)uracil + NADP+ <=> 5-Amino-6-(5'-phosphoribosylamino)uracil + NADPH + H+ (R03458, EC 1.1.1.193). Catalysed by diaminohydroxyphosphoribosylaminopyrimidine deaminase / 5-amino-6-(5-phosphoribosylamino)uracil reductase: ribD.
4) 5-Amino-6-(5'-phospho-D-ribitylamino)uracil <=> 5-Amino-6-(1-D-ribitylamino)uracil. Reaction R07280. No gene is listed for this step.
5) New starting compound: D-Ribulose 5-phosphate <=> L-3,4-Dihydroxybutan-2-one 4-phosphate. D-Ribulose 5-phosphate <=> L-3,4-Dihydroxybutan-2-one 4-phosphate + Formate (R07281, EC 4.1.99.12). Catalysed by 3,4-dihydroxy 2-butanone 4-phosphate synthase / GTP cyclohydrolase II: NMBB_1345.
6) 5-Amino-6-(1-D-ribitylamino)uracil + L-3,4-Dihydroxybutan-2-one 4-phosphate <=> 6,7-Dimethyl-8-(D-ribityl)lumazine. 5-Amino-6-(1-D-ribitylamino)uracil + L-3,4-Dihydroxybutan-2-one 4-phosphate <=> 6,7-Dimethyl-8-(D-ribityl)lumazine + 2 H2O + Orthophosphate (R04457, EC 2.5.1.78). Catalysed by 6,7-dimethyl-8-ribityllumazine synthase: NMBB_0766.
7) 6,7-Dimethyl-8-(D-ribityl)lumazine <=> Riboflavin. 2 6,7-Dimethyl-8-(D-ribityl)lumazine <=> Riboflavin + 5-Amino-6-(1-D-ribitylamino)uracil (R00066, EC 2.5.1.9). Catalysed by riboflavin synthase: ribE (NMBB_1334).
8) Riboflavin <=> FMN. ATP + Riboflavin <=> ADP + FMN (R00549, EC 2.7.1.26). Catalysed by riboflavin kinase / FMN adenylyltransferase: NMBB_2096.
9) FMN <=> FAD. ATP + FMN <=> Diphosphate + FAD (R00161, EC 2.7.7.2). Catalysed by riboflavin kinase / FMN adenylyltransferase: NMBB_2096.

C5 isoprenoid biosynthesis, non-mevalonate pathway (module M00096, partly present):
1) D-Glyceraldehyde 3-phosphate + Pyruvate <=> 1-Deoxy-D-xylulose 5-phosphate. Pyruvate + D-Glyceraldehyde 3-phosphate <=> 1-Deoxy-D-xylulose 5-phosphate + CO2 (R05636, EC 2.2.1.7). Catalysed by 1-deoxy-D-xylulose-5-phosphate synthase: NMBB_2130.
2) 1-Deoxy-D-xylulose 5-phosphate <=> 2-C-Methyl-D-erythritol 4-phosphate. 2-C-Methyl-D-erythritol 4-phosphate + NADP+ <=> 1-Deoxy-D-xylulose 5-phosphate + NADPH + H+ (R05688, EC 1.1.1.267). Catalysed by 1-deoxy-D-xylulose-5-phosphate reductoisomerase: NMBB_0192.
3) 2-C-Methyl-D-erythritol 4-phosphate <=> 4-(Cytidine 5'-diphospho)-2-C-methyl-D-erythritol. 2-C-Methyl-D-erythritol 4-phosphate + CTP <=> 4-(Cytidine 5'-diphospho)-2-C-methyl-D-erythritol + Diphosphate (R05633, EC 2.7.7.60). Catalysed by 2-C-methyl-D-erythritol 4-phosphate cytidylyltransferase: ispD (NMBB_1739).
4) 4-(Cytidine 5'-diphospho)-2-C-methyl-D-erythritol <=> 2-Phospho-4-(cytidine 5'-diphospho)-2-C-methyl-D-erythritol. 4-(Cytidine 5'-diphospho)-2-C-methyl-D-erythritol + ATP <=> 2-Phospho-4-(cytidine 5'-diphospho)-2-C-methyl-D-erythritol + ADP (R05634, EC 2.7.1.148). Catalysed by 4-diphosphocytidyl-2-C-methyl-D-erythritol kinase: NMBB_0976.
5) 2-Phospho-4-(cytidine 5'-diphospho)-2-C-methyl-D-erythritol <=> 2-C-Methyl-D-erythritol 2,4-cyclodiphosphate. 2-Phospho-4-(cytidine 5'-diphospho)-2-C-methyl-D-erythritol <=> 2-C-Methyl-D-erythritol 2,4-cyclodiphosphate + CMP (R05637, EC 4.6.1.12). Catalysed by 2-C-methyl-D-erythritol 2,4-cyclodiphosphate synthase: ispF (NMBB_1738).
6) 2-C-Methyl-D-erythritol 2,4-cyclodiphosphate <=> 1-Hydroxy-2-methyl-2-butenyl 4-diphosphate. 2-C-Methyl-D-erythritol 2,4-cyclodiphosphate + 2 Reduced ferredoxin <=> 1-Hydroxy-2-methyl-2-butenyl 4-diphosphate + H2O + 2 Oxidized ferredoxin (R08689, EC 1.17.7.1). Catalysed by (E)-4-hydroxy-3-methylbut-2-enyl-diphosphate synthase: ispG (NMBB_1444). Alternatively: 1-Hydroxy-2-methyl-2-butenyl 4-diphosphate + H2O + Oxidized flavodoxin <=> 2-C-Methyl-D-erythritol 2,4-cyclodiphosphate + Reduced flavodoxin (R10859, EC 1.17.7.3). Catalysed by (E)-4-hydroxy-3-methylbut-2-enyl-diphosphate synthase: ispG.
7) 1-Hydroxy-2-methyl-2-butenyl 4-diphosphate <=> Isopentenyl diphosphate. 1-Hydroxy-2-methyl-2-butenyl 4-diphosphate + 2 Reduced ferredoxin + 2 H+ <=> Isopentenyl diphosphate + 2 Oxidized ferredoxin + H2O (R05884, EC 1.17.7.4). Catalysed by 4-hydroxy-3-methylbut-2-en-1-yl diphosphate reductase: ispH (NMBB_2093).
8) Isopentenyl diphosphate <=> Dimethylallyl diphosphate. Reaction R01123. No gene is listed for this step.

Lysine biosynthesis, DAP aminotransferase pathway, aspartate => lysine (module M00527, partly present):
1) L-Aspartate <=> 4-Phospho-L-aspartate. Reaction R00480 (NMBB_1722), as in step 1 of module M00018.
2) 4-Phospho-L-aspartate <=> L-Aspartate 4-semialdehyde. Reaction R02291 (asd), as in step 2 of module M00018.
3) L-Aspartate 4-semialdehyde <=> (2S,4S)-4-Hydroxy-2,3,4,5-tetrahydrodipicolinate. L-Aspartate 4-semialdehyde + Pyruvate <=> (2S,4S)-4-Hydroxy-2,3,4,5-tetrahydrodipicolinate + H2O (R10147, EC 4.3.3.7). Catalysed by 4-hydroxy-tetrahydrodipicolinate synthase: NMBB_1705.
4) (2S,4S)-4-Hydroxy-2,3,4,5-tetrahydrodipicolinate <=> 2,3,4,5-Tetrahydrodipicolinate. 2,3,4,5-Tetrahydrodipicolinate + NAD+ + H2O <=> (2S,4S)-4-Hydroxy-2,3,4,5-tetrahydrodipicolinate + NADH + H+ (R04198, EC 1.17.1.8). Catalysed by 4-hydroxy-tetrahydrodipicolinate reductase: NMBB_0215. Alternatively: 2,3,4,5-Tetrahydrodipicolinate + NADP+ + H2O <=> (2S,4S)-4-Hydroxy-2,3,4,5-tetrahydrodipicolinate + NADPH + H+ (R04199, EC 1.17.1.8). Catalysed by 4-hydroxy-tetrahydrodipicolinate reductase: NMBB_0215.
5) 2,3,4,5-Tetrahydrodipicolinate <=> LL-2,6-Diaminoheptanedioate. Reaction R07613. No gene is listed for this step.
6) LL-2,6-Diaminoheptanedioate <=> meso-2,6-Diaminoheptanedioate (R02735, EC 5.1.1.7). Catalysed by diaminopimelate epimerase: NMBB_0859.
7) meso-2,6-Diaminoheptanedioate <=> L-Lysine. meso-2,6-Diaminoheptanedioate <=> L-Lysine + CO2 (R00451, EC 4.1.1.20). Catalysed by diaminopimelate decarboxylase: NMBB_2264.

Ubiquinone biosynthesis, prokaryotes, chorismate (+ polyprenyl-PP) => ubiquinol (module M00117, partly present):
1) Chorismate <=> 4-Hydroxybenzoate. 4-Hydroxybenzoate + Pyruvate <=> Chorismate (R01302, EC 4.1.3.40). Catalysed by chorismate lyase: NMBB_0829A.
2) 4-Hydroxybenzoate + all-trans-Polyprenyl diphosphate <=> 4-Hydroxy-3-polyprenylbenzoate. all-trans-Polyprenyl diphosphate + 4-Hydroxybenzoate <=> 4-Hydroxy-3-polyprenylbenzoate + Diphosphate (R05000, EC 2.5.1.39). Catalysed by 4-hydroxybenzoate polyprenyltransferase: NMBB_0830.
3) 4-Hydroxy-3-polyprenylbenzoate <=> 2-Polyprenylphenol. 2-Polyprenylphenol + CO2 <=> 4-Hydroxy-3-polyprenylbenzoate (R04985, EC 4.1.1.98). Catalysed by 4-hydroxy-3-polyprenylbenzoate decarboxylase: NMBB_1948; flavin prenyltransferase: ubiX (NMBB_2221).
4) 2-Polyprenylphenol <=> 2-Polyprenyl-6-hydroxyphenol. Reaction R08768. No gene is listed for this step.
5) 2-Polyprenyl-6-hydroxyphenol <=> 2-Polyprenyl-6-methoxyphenol. 2-Polyprenyl-6-hydroxyphenol + S-Adenosyl-L-methionine <=> 2-Polyprenyl-6-methoxyphenol + S-Adenosyl-L-homocysteine (R08769, EC 2.1.1.222). Catalysed by 2-polyprenyl-6-hydroxyphenyl methylase / 3-demethylubiquinone-9 3-methyltransferase: NMBB_2326.
6) 2-Polyprenyl-6-methoxyphenol <=> 2-Methoxy-6-all-trans-polyprenyl-1,4-benzoquinol. Reaction R12658. No gene is listed for this step.
7) 2-Methoxy-6-all-trans-polyprenyl-1,4-benzoquinol <=> 5-Methoxy-2-methyl-3-(all-trans-polyprenyl)benzene-1,4-diol. S-Adenosyl-L-methionine + 2-Methoxy-6-all-trans-polyprenyl-1,4-benzoquinol <=> S-Adenosyl-L-homocysteine + 5-Methoxy-2-methyl-3-(all-trans-polyprenyl)benzene-1,4-diol (R09737, EC 2.1.1.201). Catalysed by demethylmenaquinone methyltransferase / 2-methoxy-6-polyprenyl-1,4-benzoquinol methylase: NMBB_0841.
8) 5-Methoxy-2-methyl-3-(all-trans-polyprenyl)benzene-1,4-diol <=> 3-Demethylubiquinol. Reaction R12067. No gene is listed for this step.
9) 3-Demethylubiquinol <=> Ubiquinol. S-Adenosyl-L-methionine + 3-Demethylubiquinol <=> S-Adenosyl-L-homocysteine + Ubiquinol (R12657, EC 2.1.1.64). Catalysed by 2-polyprenyl-6-hydroxyphenyl methylase / 3-demethylubiquinone-9 3-methyltransferase: NMBB_2326.

Ornithine-ammonia cycle (module M00978, partly present):
1) Ammonia <=> L-Glutamine. ATP + L-Glutamate + Ammonia <=> ADP + Orthophosphate + L-Glutamine (R00253, EC 6.3.1.2). Catalysed by glutamine synthetase: NMBB_0403.
2) L-Glutamine <=> Carbamoyl phosphate. 2 ATP + L-Glutamine + HCO3- + H2O <=> 2 ADP + Orthophosphate + L-Glutamate + Carbamoyl phosphate (R00575, EC 6.3.5.5). Catalysed by carbamoyl-phosphate synthase large subunit: NMBB_2117; carbamoyl-phosphate synthase small subunit: NMBB_2113.
3) Carbamoyl phosphate <=> L-Citrulline. Carbamoyl phosphate + L-Ornithine <=> Orthophosphate + L-Citrulline (R01398, EC 2.1.3.3). Catalysed by ornithine carbamoyltransferase: NMBB_1802.
4) L-Citrulline <=> N-(L-Arginino)succinate. ATP + L-Citrulline + L-Aspartate <=> AMP + Diphosphate + N-(L-Arginino)succinate (R01954, EC 6.3.4.5). Catalysed by argininosuccinate synthase: NMBB_2425.
5) N-(L-Arginino)succinate <=> L-Arginine. N-(L-Arginino)succinate <=> Fumarate + L-Arginine (R01086, EC 4.3.2.1). Catalysed by argininosuccinate lyase: NMBB_0712.
6) L-Arginine <=> CO2 + Ammonia. Reaction R13308. No gene is listed for this step.

Pantothenate biosynthesis, valine/L-aspartate => pantothenate (module M00119, partly present):
1) L-Valine <=> 3-Methyl-2-oxobutanoic acid. Reaction R01214 (NMBB_0376), as in step 5 of module M00019.
2) 3-Methyl-2-oxobutanoic acid <=> 2-Dehydropantoate. 5,10-Methylenetetrahydrofolate + 3-Methyl-2-oxobutanoic acid + H2O <=> Tetrahydrofolate + 2-Dehydropantoate (R01226, EC 2.1.2.11). Catalysed by 3-methyl-2-oxobutanoate hydroxymethyltransferase: NMBB_0971.
3) 2-Dehydropantoate <=> (R)-Pantoate. Reaction R02472. No gene is listed for this step.
4) New starting compound: L-Aspartate <=> beta-Alanine. L-Aspartate <=> beta-Alanine + CO2 (R00489, EC 4.1.1.11). Catalysed by aspartate 1-decarboxylase: NMBB_1410.
5) (R)-Pantoate + beta-Alanine <=> Pantothenate. ATP + (R)-Pantoate + beta-Alanine <=> AMP + Diphosphate + Pantothenate (R02473, EC 6.3.2.1). Catalysed by pantoate--beta-alanine ligase: NMBB_0972.

C10-C20 isoprenoid biosynthesis, bacteria (module M00364, partly present):
1) Dimethylallyl diphosphate + Isopentenyl diphosphate <=> Geranyl diphosphate. Dimethylallyl diphosphate + Isopentenyl diphosphate <=> Diphosphate + Geranyl diphosphate (R01658, EC 2.5.1.1). Catalysed by farnesyl diphosphate synthase: NMBB_0283.
2) Geranyl diphosphate + Isopentenyl diphosphate <=> trans,trans-Farnesyl diphosphate. Geranyl diphosphate + Isopentenyl diphosphate <=> Diphosphate + trans,trans-Farnesyl diphosphate (R02003, EC 2.5.1.10). Catalysed by farnesyl diphosphate synthase: NMBB_0283.
3) trans,trans-Farnesyl diphosphate + Isopentenyl diphosphate <=> Geranylgeranyl diphosphate. Reaction R02061. No gene is listed for this step.

Further reactions:
* Geranylgeranyl diphosphate <=> Prephytoene diphosphate. 2 Geranylgeranyl diphosphate <=> Diphosphate + Prephytoene diphosphate (R02065, EC 2.5.1.32). Catalysed by 15-cis-phytoene synthase: NMBB_1255A.
* Prephytoene diphosphate <=> 15-cis-Phytoene. Prephytoene diphosphate <=> Diphosphate + 15-cis-Phytoene (R04218, EC 2.5.1.32). Catalysed by 15-cis-phytoene synthase: NMBB_1255A.
* trans-Anhydromevalonate 5-phosphate <=> Isopentenyl phosphate. trans-Anhydromevalonate 5-phosphate <=> Isopentenyl phosphate + CO2 (R12895, EC 4.1.1.126). Catalysed by flavin prenyltransferase: ubiX.
* 2-Phosphoglycolate <=> Glycolate. 2-Phosphoglycolate + H2O <=> Glycolate + Orthophosphate (R01334, EC 3.1.3.18). Catalysed by phosphoglycolate phosphatase: NMBB_1067, NMBB_2092.
* Hydrogen peroxide <=> Oxygen. 2 Hydrogen peroxide <=> Oxygen + 2 H2O (R00009, EC 1.11.1.6). Catalysed by catalase: NMBB_0235.
* Glycine <=> L-Serine. 5,10-Methylenetetrahydrofolate + Glycine + H2O <=> Tetrahydrofolate + L-Serine (R00945, EC 2.1.2.1). Catalysed by glycine hydroxymethyltransferase: NMBB_1184.
* Hydroxypyruvate <=> D-Glycerate. D-Glycerate + NAD+ <=> Hydroxypyruvate + NADH + H+ (R01388, EC 1.1.1.29). Catalysed by glycerate dehydrogenase: NMBB_0032.
* Glycine <=> Ammonia. Glycine + Tetrahydrofolate + NAD+ <=> 5,10-Methylenetetrahydrofolate + Ammonia + CO2 + NADH + H+ (R01221, EC 1.4.1.27). Catalysed by glycine cleavage system P protein (glycine dehydrogenase): NMBB_1927; dihydrolipoyl dehydrogenase: NMBB_1485, NMBB_1673, NMBB_1683; glycine cleavage system T protein (aminomethyltransferase): gcvT (NMBB_0632); glycine cleavage system H protein: gcvH (NMBB_0633).
* Demethylmenaquinol <=> Menaquinol. Demethylmenaquinol + S-Adenosyl-L-methionine <=> Menaquinol + S-Adenosyl-L-homocysteine (R09736, EC 2.1.1.163). Catalysed by demethylmenaquinone methyltransferase / 2-methoxy-6-polyprenyl-1,4-benzoquinol methylase: NMBB_0841.
* D-Mannose 6-phosphate <=> D-Mannose 1-phosphate (R01818, EC 5.4.2.8). Catalysed by phosphomannomutase / phosphoglucomutase: NMBB_0894.
* Anthraniloyl-CoA <=> 2-Methylquinolin-4-ol. Anthraniloyl-CoA + 2 Malonyl-CoA <=> 2-Methylquinolin-4-ol + 3 CO2 + 3 CoA (R12049, EC 2.3.1.-). Catalysed by acyl carrier protein: NMBB_0241.
